One subsystem of SsalmonicidaATCC50377 (maureencarey/paradigm), a genome-scale metabolic model of an organism or community that the file does not name: 3 reactions and 7 genes.
The model file names no subsystems; reactions are grouped by the subsystem or pathway that their identifiers have in BiGG, VMH, KEGG or MetaCyc, so a group may be only a fragment of its pathway.

1. L-alanine transaminase, EC 2.6.1.2
   2-Oxoglutarate + L-Alanine -> L-Glutamate + Pyruvate  (cytosol)
   Genes: SS50377_10772-t26_1-p1 or SS50377_13656-t26_1-p1 or SS50377_19034-t26_1-p1

2. L-asparaginase, EC 3.5.1.1, 3.5.5.4, 3.5.1.38
   L-Asparagine + H2O -> L-Aspartate + Ammonium  (cytosol)
   Genes: SS50377_11026-t26_1-p1 or SS50377_11027-t26_1-p1 or SS50377_17563-t26_1-p1

3. Aspartate transaminase, EC 2.6.1.1
   2-Oxoglutarate + L-Aspartate -> L-Glutamate + Oxaloacetate  (cytosol)
   Genes: SS50377_10772-t26_1-p1 or SS50377_16236-t26_1-p1 or SS50377_19034-t26_1-p1

Genes: SS50377_10772-t26_1-p1, SS50377_13656-t26_1-p1, SS50377_19034-t26_1-p1, SS50377_16236-t26_1-p1, SS50377_11026-t26_1-p1, SS50377_11027-t26_1-p1, SS50377_17563-t26_1-p1

Subsystem: Alanine and Aspartate Metabolism